alpha-Linolenic acid metabolism in an organism or community that the file does not name
Subsystem of Prokaryote_Universal (emmamglass/reconstructor), a genome-scale metabolic model of an organism or community that the file does not name. It holds 34 reactions.
The model file names no subsystems; reactions are grouped by the subsystem or pathway that their identifiers have in BiGG, VMH, KEGG or MetaCyc, so a group may be only a fragment of its pathway.

- NADP + OPC-8:0 <-> NADPH + H+ + 12-OPDA in the cytosol. 8-[(1R,2R)-3-Oxo-2-{(Z)-Pent-2-Enyl}Cyclopentyl]Octanoate:Nadp+ 4-Oxidoreductase (EC 1.3.1.42), no gene assigned.
- NADP + OPC-8:0 <-> NADPH + H+ + 12-OPDA in the cytosol. 12-Oxophytodienoate Reductase (EC 1.3.1.42), no gene assigned.
- S-Adenosyl-L-methionine + Jasmonate <-> S-Adenosyl-homocysteine + Methyl jasmonate in the cytosol. S-adenosyl-L-methionine:jasmonate O-methyltransferase (EC 2.1.1.141), no gene assigned.
- O2 + Linolenate -> 9(S)-HPOT in the cytosol. rxn07654 (EC 1.13.11.-, 1.13.11.12, 1.13.11.58), no gene assigned.
- 9(S)-HPOT <-> H2O + 9,10-EOT in the cytosol. rxn07655 (EC 4.2.1.92), no gene assigned.
- 9,10-EOT -> 10-OPDA in the cytosol. rxn07656, no gene assigned.
- 9(S)-HPOT <-> H2O + Colnelenic acid in the cytosol. (8E)-9-[(1E,3Z,6Z)-Nona-1,3,6-Trien-1-Yloxy]Non-8-Enoate Synthase (EC 4.2.1.121), no gene assigned.
- 9(S)-HPOT -> 9-Oxononanoic acid + 3,6-Nonadienal in the cytosol. rxn07658, no gene assigned.
- O2 + Linolenate -> 13(S)-HPOT in the cytosol. rxn07659 (EC 1.13.11.12), no gene assigned.
- 13(S)-HPOT <-> H2O + 12,13(S)-EOT in the cytosol. (9Z,11E,15Z)-(13S)-Hydroperoxyoctadeca-9,11,15-Trienoate 12,13-Hydro-Lyase [(9Z,15Z)-(13S)-12,13-Epoxyoctadeca-9,11,15-Trienoate-Forming] (EC 4.2.1.92), no gene assigned.
- 12,13(S)-EOT -> 12-OPDA in the cytosol. (9Z)-(13S)-12,13-Epoxyoctadeca-9,11,15-trienoate isomerase (EC 5.3.99.6), no gene assigned.
- 12,13(S)-EOT -> 12-OPDA in the cytosol. Allene-Oxide Cyclase (EC 5.3.99.6), no gene assigned.
- 13(S)-HPOT <-> H2O + 12,13(S)-EOT in the cytosol. Hydroperoxide Isomerase (EC 4.2.1.92), no gene assigned.
- 13(S)-HPOT <-> H2O + 12,13(S)-EOT in the cytosol. (9Z,11E,14Z)-(13S)-hydroperoxyoctadeca-9,11,14-trienoate (EC 4.2.1.92), no gene assigned.
- 13(S)-HPOT -> 3-Hexenal + 12-Oxo-9(Z)-dodecenoic acid in the cytosol. rxn07660 (EC 4.2.1.M17, 4.2.1.M19), no gene assigned.
- 12-Oxo-9(Z)-dodecenoic acid <-> Traumatin in the cytosol. rxn07662 (EC 5.3.3.-), no gene assigned.
- 13(S)-HPOT -> 3-Hexenal + 12-Oxo-9(Z)-dodecenoic acid in the cytosol. R07870 (EC 4.2.1.M17, 4.2.1.M19), no gene assigned.
- ATP + CoA + OPC-8:0 -> PPi + AMP + H+ + OPC8-CoA in the cytosol. rxn07677 (EC 6.2.1.-), no gene assigned.
- FAD + OPC8-CoA <-> FADH2 + trans-2-Enoyl-OPC8-CoA in the cytosol. rxn07678 (EC 1.3.3.6), no gene assigned.
- 3-Hydroxy-OPC8-CoA <-> H2O + trans-2-Enoyl-OPC8-CoA in the cytosol. rxn07679 (EC 4.2.1.17, 4.2.1.74), no gene assigned.
- NAD + 3-Hydroxy-OPC8-CoA <-> NADH + H+ + 3-Oxo-OPC8-CoA in the cytosol. rxn07680 (EC 1.1.1.211, 1.1.1.35), no gene assigned.
- Acetyl-CoA + OPC6-CoA <-> CoA + 3-Oxo-OPC8-CoA in the cytosol. rxn07681 (EC 2.3.1.16), no gene assigned.
- FAD + OPC6-CoA <-> FADH2 + trans-2-Enoyl-OPC6-CoA in the cytosol. rxn07682 (EC 1.3.3.6), no gene assigned.
- 3-Hydroxy-OPC6-CoA <-> H2O + trans-2-Enoyl-OPC6-CoA in the cytosol. rxn07683 (EC 4.2.1.17, 4.2.1.74), no gene assigned.
- NAD + 3-Hydroxy-OPC6-CoA <-> NADH + H+ + 3-Oxo-OPC6-CoA in the cytosol. rxn07684 (EC 1.1.1.211, 1.1.1.35), no gene assigned.
- Acetyl-CoA + OPC4-CoA <-> CoA + 3-Oxo-OPC6-CoA in the cytosol. rxn07685 (EC 2.3.1.16), no gene assigned.
- FAD + OPC4-CoA <-> FADH2 + trans-2-Enoyl-OPC4-CoA in the cytosol. rxn07686 (EC 1.3.3.6), no gene assigned.
- 3-Hydroxy-OPC4-CoA <-> H2O + trans-2-Enoyl-OPC4-CoA in the cytosol. rxn07687 (EC 4.2.1.17, 4.2.1.74), no gene assigned.
- NAD + 3-Hydroxy-OPC4-CoA <-> NADH + H+ + 3-Oxo-OPC4-CoA in the cytosol. rxn07688 (EC 1.1.1.211, 1.1.1.35), no gene assigned.
- Acetyl-CoA + (+)-7-Isojasmonic acid CoA <-> CoA + 3-Oxo-OPC4-CoA in the cytosol. rxn07689 (EC 2.3.1.16), no gene assigned.
- H2O + (+)-7-Isojasmonic acid CoA -> CoA + H+ + (+)-7-Isojasmonic acid in the cytosol. rxn07692 (EC 3.2.1.-), no gene assigned.
- ATP + CoA + OPC-8:0 -> PPi + AMP + H+ + OPC8-CoA in the cytosol. R07887 (EC 6.2.1.-), no gene assigned.
- O2 + Linolenate -> 13(S)-HPOT in the cytosol. Alpha-Linolenate 13-Lipoxygenase (EC 1.13.11.12), no gene assigned.
- O2 + Linolenate -> 9(S)-HPOT in the cytosol. Linolenate 9S-Lipoxygenase (EC 1.13.11.-, 1.13.11.12, 1.13.11.58), no gene assigned.